AGORA2 Staphylococcus aureus M0045: Terpenoid backbone biosynthesis
Organism: Staphylococcus aureus M0045
8 reactions and 5 genes.

- Glyceraldehyde 3-phosphate + proton + Pyruvate -> Carbon dioxide + 1-deoxy-D-xylulose 5-phosphate in the cytosol. 1-deoxy-D-xylulose 5-phosphate synthase (EC 4.1.3.37), no gene assigned. MetaNetX MNXR55306.
- 2-trans,6-trans,10-trans-geranylgeranyl diphosphate(3-) + Isopentenyl diphosphate -> all-trans-Pentaprenyl diphosphate + Diphosphate in the cytosol. geranylgeranyltranstransferase (EC 2.5.1.81), encoded by SWI_RS16885 or SWI_RS16895. MetaNetX MNXR71442.
- Isopentenyl diphosphate + all-trans-Pentaprenyl diphosphate -> all-trans-Hexaprenyl diphosphate + Diphosphate in the cytosol. trans-pentaprenyltranstransferase (EC 2.5.1.90), encoded by SWI_RS16885 or SWI_RS16895. MetaNetX MNXR74519.
- all-trans-Hexaprenyl diphosphate + Isopentenyl diphosphate -> all-trans-Heptaprenyl diphosphate + Diphosphate in the cytosol. trans-hexaprenyltranstransferase (EC 2.5.1.30), encoded by SWI_RS16895 and SWI_RS16885. MetaNetX MNXR69238.
- all-trans-Heptaprenyl diphosphate + Isopentenyl diphosphate -> all-trans-Octaprenyl diphosphate + Diphosphate in the cytosol. all-trans-Heptaprenyltransferase (EC 2.5.1.90), no gene assigned. MetaNetX MNXR74518.
- 2-C-methyl-D-erythritol 4-phosphate + CTP + proton -> 4-(cytidine 5-diphospho)-2-C-methyl-D-erythritol + Diphosphate in the cytosol. 2-C-methyl-D-erythritol 4-phosphate cytidylyltransferase (EC 2.7.7.60), encoded by SWI_RS10630 or SWI_RS10650. MetaNetX MNXR69431.
- 4-(cytidine 5-diphospho)-2-C-methyl-D-erythritol + ATP -> 2-phospho-4-(cytidine 5-diphospho)-2-C-methyl-D-erythritol + ADP + proton in the cytosol. 4-(cytidine 5-diphospho)-2-C-methyl-D-erythritol kinase (EC 2.7.1.148), encoded by SWI_RS11705. MetaNetX MNXR1102.
- Farnesyl diphosphate + 4 Isopentenyl diphosphate -> all-trans-Heptaprenyl diphosphate + 4 Diphosphate in the cytosol. prenyl transferase (EC 2.5.1.30), no gene assigned.